Organism: Escherichia coli (strain ATCC 8739 / DSM 1576 / Crooks)
Category: Metabolite Pathway / Metabolic
Propagated by homology from SMP0641551

## Description
Phospholipids are membrane components in E. coli. The major phospholipids of E. coli are phosphatidylethanolamine, phosphatidylglycerol, and cardiolipin. All phospholipids contain sn-glycerol-3-phosphate esterified with fatty acids at the sn-1 and sn-2 positions. The reaction starts from a glycerone phosphate (dihydroxyacetone phosphate) produced in glycolysis. The glycerone phosphate is transformed into an sn-glycerol 3-phosphate (glycerol 3 phosphate) by NADPH-driven glycerol-3-phosphate dehydrogenase. sn-Glycerol 3-phosphate is transformed to a 1-acyl-sn-glycerol 3-phosphate (lysophosphatidic acid). This can be achieved by an sn-glycerol-3-phosphate acyltransferase that interacts either with a long-chain acyl-CoA or with an acyl-[acp]. The 1-acyl-sn-glycerol 3-phosphate is transformed into a 1,2-diacyl-sn-glycerol 3-phosphate (phosphatidic acid) through a 1-acylglycerol-3-phosphate O-acyltransferase. This compound is then converted into a CPD-diacylglycerol through a CTP phosphatidate cytididyltransferase. CPD-diacylglycerol can be transformed either into an L-1-phosphatidylserine or an L-1-phosphatidylglycerol-phosphate through a phosphatidylserine synthase or a phosphatidylglycerophosphate synthase, respectively. The L-1-phosphatidylserine transforms into L-1-phosphatidylethanolamine through a phosphatidylserine decarboxylase. On the other hand, L-1-phosphatidylglycerol-phosphate gets transformed into an L-1-phosphatidyl-glycerol through a phosphatidylglycerophosphatase. These 2 products combine to produce a cardiolipin and an ethanolamine. The L-1 phosphatidyl-glycerol can also interact with cardiolipin synthase resulting in a glycerol and a cardiolipin.

## References
PMID 8041620, PMID 9278503, PMID 16738553, PMID 10074094, PMID 6251087, PMID 6997313, PMID 1557036, PMID 2995358, PMID 2002065, PMID 9205837, PMID 3042771, PMID 7610040, PMID 2846511, PMID 8940025, PMID 9097039, PMID 2846510, PMID 8905232

Pathway: Cardiolipin Biosynthesis CL(i-19:0/10:0/i-19:0/10:0) (SMP0669442)